Thiamine metabolism in Ruminococcus bicirculans (ex Wegman et al. 2014)
Subsystem of KBase model GCF_000723465.1, a genome-scale metabolic model of Ruminococcus bicirculans (ex Wegman et al. 2014). It holds 7 reactions and 6 genes.
The model file names no subsystems; reactions are grouped by the subsystem or pathway that their identifiers have in BiGG, VMH, KEGG or MetaCyc, so a group may be only a fragment of its pathway.

reaction | equation | compartment | EC | gene rule | PMID
ATP:4-amino-5-hydroxymethyl-2-methylpyrimidine 5-phosphotransferase | ATP + Toxopyrimidine ⇌ ADP + H+ + 4-Amino-5-phosphomethyl-2-methylpyrimidine | cytosol | 2.7.1.49 | RBI_RS10505 | -
ATP:4-amino-2-methyl-5-phosphomethylpyrimidine phosphotransferase | ATP + H+ + 4-Amino-5-phosphomethyl-2-methylpyrimidine ⇌ ADP + 4-Amino-2-methyl-5-diphosphomethylpyrimidine | cytosol | 2.7.4.7 | RBI_RS10505 | -
2-methyl-4-amino-5-hydroxymethylpyrimidine-diphosphate:4-methyl-5-(2-phosphoethyl)-thiazole 2-methyl-4-aminopyridine-5-methenyltransferase | 4-Methyl-5--2-phosphoethyl-thiazole + 4-Amino-2-methyl-5-diphosphomethylpyrimidine ⇌ PPi + Thiamine phosphate | cytosol | 2.5.1.3 | RBI_RS10530 | -
ATP:thiamin-phosphate phosphotransferase | ATP + H+ + Thiamine phosphate → ADP + TPP | cytosol | 2.7.4.16 | - | -
ATP:thiamine diphosphotransferase | ATP + Thiamin ⇌ AMP + TPP + H+ | cytosol | 2.7.6.2 | RBI_RS05195 | -
1-Deoxy-D-xylulose-5-phosphate pyruvate-lyase (carboxylating) | Pyruvate + H+ + Glyceraldehyde3-phosphate → CO2 + 1-deoxy-D-xylulose5-phosphate | cytosol | 2.2.1.7 | RBI_RS06855 and RBI_RS12010 | -
ATP:4-methyl-5-(2-hydroxyethyl)-thiazole 2-phosphotransferase | ATP + 4-Methyl-5--2-hydroxyethyl-thiazole ⇌ ADP + H+ + 4-Methyl-5--2-phosphoethyl-thiazole | cytosol | 2.7.1.50 | RBI_RS10520 | -